Fatty acid biosynthesis in Levilactobacillus brevis
Subsystem of Lactobacillus brevis strain TMW 1.2112 (Tjmoutinho/Lactobacillus), a genome-scale metabolic model of Levilactobacillus brevis. It holds 19 reactions and 5 genes.
The model file names no subsystems; reactions are grouped by the subsystem or pathway that their identifiers have in BiGG, VMH, KEGG or MetaCyc, so a group may be only a fragment of its pathway.

- NADH + 2 H+ + (2E)-Dodecenoyl-[acp] → NAD + Dodecanoyl-ACP in the cytosol. Dodecanoyl-[acyl-carrier protein]:malonyl-CoA C-acyltransferase(decarboxylating, oxoacyl- and enoyl-reducing) (EC 1.3.1.9, 2.3.1.86), encoded by 1580__SBML_DOTuSBML_DOT__peg_._1482.
- Dodecanoyl-ACP + Malonyl-acyl-carrierprotein- → CO2 + 3-oxotetradecanoyl-acp + ACP in the cytosol. dodecanoyl-[acyl-carrier-protein]:malonyl-[acyl-carrier-protein] C-acyltransferase (decarboxylating) (EC 2.3.1.179, 2.3.1.180, 2.3.1.41), encoded by 1580__SBML_DOTuSBML_DOT__peg_._1488 and 1580__SBML_DOTuSBML_DOT__peg_._1492.
- CoA + H+ + hexadecanoyl-acp ⇌ Palmitoyl-CoA + ACP in the cytosol. [Acyl-carrier-protein] acetyltransferase, encoded by 1580__SBML_DOTuSBML_DOT__peg_._1490.
- H+ + Malonyl-CoA + ACP ⇌ CoA + Malonyl-acyl-carrierprotein- in the cytosol. Malonyl-CoA:[acyl-carrier-protein] S-malonyltransferase (EC 2.3.1.39, 2.3.1.85, 2.3.1.86), encoded by 1580__SBML_DOTuSBML_DOT__peg_._1490.
- Butyryl-ACP + Malonyl-acyl-carrierprotein- → CO2 + 3-Oxohexanoyl-[acp] + ACP in the cytosol. butyryl-[acyl-carrier protein]:malonyl-[acyl-carrier-protein] C-acyltransferase (decarboxylating) (EC 2.3.1.179, 2.3.1.180, 2.3.1.41), encoded by 1580__SBML_DOTuSBML_DOT__peg_._1488 and 1580__SBML_DOTuSBML_DOT__peg_._1492.
- Acetyl-CoA + ACP ⇌ CoA + Acetyl-ACP in the cytosol. acetyl-CoA:[acyl-carrier-protein] S-acetyltransferase (EC 2.3.1.179, 2.3.1.180, 2.3.1.38), encoded by 1580__SBML_DOTuSBML_DOT__peg_._1488 and 1580__SBML_DOTuSBML_DOT__peg_._1492.
- Malonyl-acyl-carrierprotein- + Acetyl-ACP → CO2 + Acetoacetyl-ACP + ACP in the cytosol. Acyl-[acyl-carrier-protein]:malonyl-[acyl-carrier-protein] C-acyltransferase (decarboxylating) (EC 2.3.1.179, 2.3.1.180, 2.3.1.41), encoded by 1580__SBML_DOTuSBML_DOT__peg_._1488 and 1580__SBML_DOTuSBML_DOT__peg_._1492.
- H+ + Hexanoyl-ACP + Malonyl-acyl-carrierprotein- → CO2 + 3-oxooctanoyl-acp + ACP in the cytosol. hexanoyl-[acyl-carrier protein]:malonyl-[acyl-carrier-protein] C-acyltransferase (decarboxylating) (EC 2.3.1.179, 2.3.1.180, 2.3.1.41), encoded by 1580__SBML_DOTuSBML_DOT__peg_._1488 and 1580__SBML_DOTuSBML_DOT__peg_._1492.
- Decanoyl-ACP + Malonyl-acyl-carrierprotein- → CO2 + 3-oxododecanoyl-acp + ACP in the cytosol. Decanoyl-[acyl-carrier protein]:malonyl-[acyl-carrier-protein] C-acyltransferase (decarboxylating) (EC 2.3.1.179, 2.3.1.180, 2.3.1.41), encoded by 1580__SBML_DOTuSBML_DOT__peg_._1488 and 1580__SBML_DOTuSBML_DOT__peg_._1492.
- Myristoyl-ACP + Malonyl-acyl-carrierprotein- → CO2 + 3-oxohexadecanoyl-acp + ACP in the cytosol. Tetradecanoyl-[acyl-carrier protein]:malonyl-[acyl-carrier-protein] C-acyltransferase (decarboxylating) (EC 2.3.1.179, 2.3.1.180, 2.3.1.41), encoded by 1580__SBML_DOTuSBML_DOT__peg_._1488 and 1580__SBML_DOTuSBML_DOT__peg_._1492.
- Octanoyl-ACP + Malonyl-acyl-carrierprotein- → CO2 + 3-oxodecanoyl-acp + ACP in the cytosol. Octanoyl-[acyl-carrier protein]:malonyl-[acyl-carrier-protein] C-acyltransferase (decarboxylating) (EC 2.3.1.179, 2.3.1.180, 2.3.1.41), encoded by 1580__SBML_DOTuSBML_DOT__peg_._1488 and 1580__SBML_DOTuSBML_DOT__peg_._1492.
- NADH + 2 H+ + (2E)-Decenoyl-[acp] → NAD + Decanoyl-ACP in the cytosol. Decanoyl-[acyl-carrier protein]:malonyl-CoA C-acyltransferase(decarboxylating, oxoacyl- and enoyl-reducing) (EC 1.3.1.9, 2.3.1.86), encoded by 1580__SBML_DOTuSBML_DOT__peg_._1482.
- NADH + 2 H+ + But-2-enoyl-[acyl-carrier protein] → NAD + Butyryl-ACP in the cytosol. Butyryl-[acyl-carrier protein]:malonyl-CoA C-acyltransferase(decarboxylating, oxoacyl- and enoyl-reducing) (EC 1.3.1.9, 2.3.1.86), encoded by 1580__SBML_DOTuSBML_DOT__peg_._1482.
- NADH + H+ + (2E)-Octadecenoyl-[acp] ⇌ NAD + Stearoyl-[acyl-carrier protein] in the cytosol. rxn07579 (EC 1.3.1.-, 1.3.1.9), encoded by 1580__SBML_DOTuSBML_DOT__peg_._1482.
- NADH + H+ + (2E)-Octenoyl-[acp] → NAD + Octanoyl-ACP in the cytosol. Octanoyl-[acyl-carrier protein]:malonyl-CoA C-acyltransferase(decarboxylating, oxoacyl- and enoyl-reducing) (EC 1.3.1.9, 2.3.1.86), encoded by 1580__SBML_DOTuSBML_DOT__peg_._1482.
- ATP + CoA + Palmitate → PPi + AMP + H+ + Palmitoyl-CoA in the cytosol. Palmitate:CoA ligase (AMP-forming) (EC 6.2.1.3), encoded by 1580__SBML_DOTuSBML_DOT__peg_._257.
- NADH + H+ + (2E)-Hexadecenoyl-[acp] → NAD + hexadecanoyl-acp in the cytosol. Hexadecanoyl-[acyl-carrier protein]:malonyl-CoA C-acyltransferase(decarboxylating, oxoacyl- and enoyl-reducing) (EC 1.3.1.9, 2.3.1.86), encoded by 1580__SBML_DOTuSBML_DOT__peg_._1482.
- NADH + 2 H+ + (2E)-Tetradecenoyl-[acp] → NAD + Myristoyl-ACP in the cytosol. Tetradecanoyl-[acyl-carrier protein]:malonyl-CoA C-acyltransferase(decarboxylating, oxoacyl- and enoyl-reducing) (EC 1.3.1.9, 2.3.1.86), encoded by 1580__SBML_DOTuSBML_DOT__peg_._1482.
- NADH + H+ + (2E)-Hexenoyl-[acp] → NAD + Hexanoyl-ACP in the cytosol. Hexanoyl-[acyl-carrier protein]:malonyl-CoA C-acyltransferase(decarboxylating, oxoacyl- and enoyl-reducing) (EC 1.3.1.9, 2.3.1.86), encoded by 1580__SBML_DOTuSBML_DOT__peg_._1482.

Genes: 1580__SBML_DOTuSBML_DOT__peg_._1488, 1580__SBML_DOTuSBML_DOT__peg_._1492, 1580__SBML_DOTuSBML_DOT__peg_._1482, 1580__SBML_DOTuSBML_DOT__peg_._1490, 1580__SBML_DOTuSBML_DOT__peg_._257